One subsystem of 180_genome (pavan-kumar-s/community_modelling), a genome-scale metabolic model of an organism or community that the file does not name: 42 reactions and 8 genes.

1. Succinyl-CoA:acetyl-CoA C-acyltransferase, EC 2.3.1.9, 2.3.1.16
   CoA + 3-Oxoadipyl-CoA -> Acetyl-CoA + Succinyl-CoA  (cytosol)
   Genes: NODE_1_1664645_1663482 or NODE_1_477156_478349
   KEGG R00829; MetaNetX MNXR94967

2. (S)-3-Hydroxybutanoyl-CoA:NAD+ oxidoreductase, EC 1.1.1.35
   NAD + (S)-3-Hydroxybutyryl-CoA <-> H+ + NADH + Acetoacetyl-CoA  (cytosol)
   Genes: NODE_1_1842320_1841475 or NODE_1_478629_479453
   KEGG R01975; MetaNetX MNXR100541

3. 3-Hydroxypropionyl-CoA hydro-lyase, EC 4.2.1.116
   3-Hydroxypropanoyl-CoA <-> H2O + Acrylyl-CoA  (cytosol)
   Genes: NODE_1_1844415_1843636 or NODE_1_1845251_1844496 or NODE_1_476354_477106
   KEGG R03045; MetaNetX MNXR100691

4. 3-Hydroxyisopentyl-CoA hydro-lyase, EC 4.2.1.17
   3-Hydroxyisovaleryl-CoA <-> H2O + H+ + Dimethylacryloyl-CoA  (cytosol)
   Genes: NODE_1_1844415_1843636
   KEGG R04137; MetaNetX MNXR97882

5. (S)-3-Hydroxydodecanoyl-CoA hydro-lyase, EC 4.2.1.17
   (S)-3-Hydroxydodecanoyl-CoA <-> H2O + (2E)-Dodecenoyl-CoA  (cytosol)
   Genes: NODE_1_1844415_1843636
   KEGG R04170; MetaNetX MNXR97890

6. (2S,3S)-3-Hydroxy-2-methylbutanoyl-CoA hydro-liase, EC 4.2.1.17
   2-methyl-3-hydroxy-butyryl-CoA <-> H2O + Tiglyl-CoA  (cytosol)
   Genes: NODE_1_1844415_1843636
   KEGG R04204; MetaNetX MNXR97894

7. Enoyl-CoA-hydratase-1, EC 4.2.1.17
   H2O + H+ + Tiglyl-CoA <-> 3-Hydroxy-2-methyl-butyryl-CoA  (cytosol)
   Genes: NODE_1_1844415_1843636

8. (S)-3-Hydroxyisobutyryl-CoA hydro-lyase, EC 4.2.1.17
   H2O + Methacrylyl-CoA <-> (S)-3-Hydroxyisobutyryl-CoA  (cytosol)
   Genes: NODE_1_1844415_1843636
   MetaNetX MNXR97885

9. (S)-3-Hydroxyhexadecanoyl-CoA:NAD+ oxidoreductase, EC 1.1.1.35
   NAD + (S)-3-Hydroxyhexadecanoyl-CoA <-> H+ + NADH + 3-Oxopalmitoyl-CoA  (cytosol)
   Genes: NODE_1_1842320_1841475 or NODE_1_2177099_2175297 or NODE_1_478629_479453
   KEGG R04737; MetaNetX MNXR100548

10. (S)-3-Hydroxyhexadecanoyl-CoA hydro-lyase, EC 4.2.1.17
   (S)-3-Hydroxyhexadecanoyl-CoA <-> H2O + (2E)-Hexadecenoyl-CoA  (cytosol)
   Genes: NODE_1_1844415_1843636
   KEGG R04738; MetaNetX MNXR97892

11. (S)-3-Hydroxydodecanoyl-CoA:NAD+ oxidoreductase, EC 1.1.1.35
   NAD + (S)-3-Hydroxydodecanoyl-CoA <-> H+ + NADH + 3-Oxododecanoyl-CoA  (cytosol)
   Genes: NODE_1_1842320_1841475 or NODE_1_2177099_2175297 or NODE_1_478629_479453
   KEGG R04741; MetaNetX MNXR100546

12. (S)-Hydroxydecanoyl-CoA:NAD+ oxidoreductase, EC 1.1.1.35
   NAD + (S)-Hydroxydecanoyl-CoA <-> H+ + NADH + 3-Oxodecanoyl-CoA  (cytosol)
   Genes: NODE_1_1842320_1841475 or NODE_1_2177099_2175297 or NODE_1_478629_479453
   KEGG R04743; MetaNetX MNXR100545

13. (S)-Hydroxydecanoyl-CoA hydro-lyase, EC 4.2.1.17
   (S)-Hydroxydecanoyl-CoA <-> H2O + (2E)-Decenoyl-CoA  (cytosol)
   Genes: NODE_1_1844415_1843636
   KEGG R04744; MetaNetX MNXR97889

14. (S)-Hydroxyoctanoyl-CoA:NAD+ oxidoreductase, EC 1.1.1.35
   NAD + (S)-Hydroxyoctanoyl-CoA <-> H+ + NADH + 3-Oxooctanoyl-CoA  (cytosol)
   Genes: NODE_1_1842320_1841475 or NODE_1_2177099_2175297 or NODE_1_478629_479453
   KEGG R04745; MetaNetX MNXR100544

15. (S)-Hydroxyoctanoyl-CoA hydro-lyase, EC 4.2.1.17
   (S)-Hydroxyoctanoyl-CoA <-> H2O + (2E)-Octenoyl-CoA  (cytosol)
   Genes: NODE_1_1844415_1843636
   KEGG R04746; MetaNetX MNXR97888

16. (S)-Hydroxyhexanoyl-CoA:NAD+ oxidoreductase, EC 1.1.1.35
   NAD + (S)-Hydroxyhexanoyl-CoA <-> H+ + NADH + 3-Oxohexanoyl-CoA  (cytosol)
   Genes: NODE_1_1842320_1841475 or NODE_1_2177099_2175297 or NODE_1_478629_479453
   KEGG R04748; MetaNetX MNXR100543

17. (S)-Hydroxyhexanoyl-CoA hydro-lyase, EC 4.2.1.17
   (S)-Hydroxyhexanoyl-CoA <-> H2O + (2E)-Hexenoyl-CoA  (cytosol)
   Genes: NODE_1_1844415_1843636
   KEGG R04749; MetaNetX MNXR97886

18. 3alpha,7alpha,24-trihydroxy-5beta-cholestanoyl-CoA:NAD+ oxidoreductase, EC 1.1.1.35
   NAD + 3alpha,7alpha,24-Trihydroxy-5beta-cholestanoyl-CoA <-> H+ + NADH + 3alpha,7alpha-Dihydroxy-5beta-24-oxocholestanoyl-CoA  (cytosol)
   Genes: NODE_1_1842320_1841475 or NODE_1_478629_479453
   KEGG R04810; MetaNetX MNXR109134

19. 3alpha,7alpha,12alpha,24-tetrahydroxy-5beta-cholestanoyl-CoA:NAD+ oxidoreductase, EC 1.1.1.35
   NAD + 3alpha,7alpha,12alpha,24-Tetrahydroxy-5beta-cholestanoyl-CoA <-> H+ + NADH + 3alpha,7alpha,12alpha-Trihydroxy-5beta-24-oxocholestanoyl-CoA  (cytosol)
   Genes: NODE_1_1842320_1841475 or NODE_1_478629_479453
   KEGG R04812; MetaNetX MNXR109136

20. 3alpha,7alpha,12alpha,24-tetrahydroxy-5beta-cholestanoyl-CoA:NAD+ oxidoreductase, EC 1.1.1.35
   NAD + (24R,25R)-3alpha,7alpha,12alpha,24-Tetrahydroxy-5beta-cholestan-26- oyl-CoA <-> H+ + NADH + 3alpha,7alpha,12alpha-Trihydroxy-5beta-24-oxocholestanoyl-CoA  (cytosol)
   Genes: NODE_1_1842320_1841475 or NODE_1_478629_479453

21. (3S)-3-Hydroxyacyl-CoA:NAD+ oxidoreductase, EC 1.1.1.35
   NAD + (Hydroxymethylphenyl)succinyl-CoA <-> H+ + NADH + Benzoylsuccinyl-CoA  (cytosol)
   Genes: NODE_1_1842320_1841475 or NODE_1_478629_479453
   KEGG R05575; MetaNetX MNXR109693

22. cis-2-Methyl-5-isopropylhexa-2,5-dienoyl-CoA hydro-lyase, EC 4.2.1.17
   H2O + cis-2-Methyl-5-isopropylhexa-2,5-dienoyl-CoA <-> 3-Hydroxy-2,6-dimethyl-5-methylene-heptanoyl-CoA  (cytosol)
   Genes: NODE_1_1844415_1843636
   KEGG R06411; MetaNetX MNXR110228

23. trans-2-Methyl-5-isopropylhexa-2,5-dienoyl-CoA hydro-lyase, EC 4.2.1.17
   H2O + trans-2-Methyl-5-isopropylhexa-2,5-dienoyl-CoA <-> 3-Hydroxy-2,6-dimethyl-5-methylene-heptanoyl-CoA  (cytosol)
   Genes: NODE_1_1844415_1843636
   KEGG R06412; MetaNetX MNXR110229

24. (S)-3-hydroxyacyl-CoA:NAD+ oxidoreductase, EC 1.1.1.35
   H+ + NADH + 3-Oxoadipyl-CoA -> NAD + (3S)-3-Hydroxyadipyl-CoA  (cytosol)
   Genes: NODE_1_1842320_1841475 or NODE_1_478629_479453
   KEGG R06941; MetaNetX MNXR100555

25. (3S)-3-hydroxyacyl-CoA hydro-lyase, EC 4.2.1.17
   H2O + 5-Carboxy-2-pentenoyl-CoA <-> H+ + (3S)-3-Hydroxyadipyl-CoA  (cytosol)
   Genes: NODE_1_1844415_1843636
   MetaNetX MNXR110666

26. (3S)-3-Hydroxyacyl-CoA:NAD+ oxidoreductase, EC 1.1.1.35
   NAD + (S)-3-Hydroxyacyl-CoA <-> H+ + NADH + 3-Oxoacyl-CoA  (cytosol)
   Genes: NODE_1_1842320_1841475 or NODE_1_2177099_2175297 or NODE_1_478629_479453
   KEGG R01778; MetaNetX MNXR100551

27. (3S)-3-Hydroxyacyl-CoA hydro-lyase, EC 4.2.1.17
   (S)-3-Hydroxyacyl-CoA <-> H2O + trans-2-Enoyl-CoA  (cytosol)
   Genes: NODE_1_1844415_1843636
   KEGG R02685; MetaNetX MNXR107667

28. (3R)-3-Hydroxyacyl-CoA hydro-lyase, EC 4.2.1.17
   (R)-3-Hydroxyacyl-CoA <-> H2O + cis-2,3-Dehydroacyl-CoA  (cytosol)
   Genes: NODE_1_1844415_1843636
   KEGG R03224; MetaNetX MNXR108030

29. (S)-3-Hydroxytetradecanoyl-CoA:NAD+ oxidoreductase, EC 1.1.1.35
   H+ + NADH + 3-Oxotetradecanoyl-CoA -> NAD + (S)-3-Hydroxytetradecanoyl-CoA  (cytosol)
   Genes: NODE_1_1842320_1841475 or NODE_1_2177099_2175297 or NODE_1_478629_479453
   KEGG R04739; MetaNetX MNXR100547

30. (S)-3-Hydroxytetradecanoyl-CoA hydro-lyase, EC 4.2.1.17
   (S)-3-Hydroxytetradecanoyl-CoA <-> H2O + (2E)-Tetradecenoyl-CoA  (cytosol)
   Genes: NODE_1_1844415_1843636
   KEGG R04740; MetaNetX MNXR97891

31. rxn07679, EC 4.2.1.17
   3-Hydroxy-OPC8-CoA <-> H2O + trans-2-Enoyl-OPC8-CoA  (cytosol)
   Genes: NODE_1_1844415_1843636
   KEGG R07889; MetaNetX MNXR111472

32. rxn07680, EC 1.1.1.35
   NAD + 3-Hydroxy-OPC8-CoA <-> H+ + NADH + 3-Oxo-OPC8-CoA  (cytosol)
   Genes: NODE_1_1842320_1841475 or NODE_1_2177099_2175297 or NODE_1_478629_479453
   KEGG R07890; MetaNetX MNXR111473

33. rxn07683, EC 4.2.1.17
   3-Hydroxy-OPC6-CoA <-> H2O + trans-2-Enoyl-OPC6-CoA  (cytosol)
   Genes: NODE_1_1844415_1843636
   KEGG R07893; MetaNetX MNXR111476

34. rxn07684, EC 1.1.1.35
   NAD + 3-Hydroxy-OPC6-CoA <-> H+ + NADH + 3-Oxo-OPC6-CoA  (cytosol)
   Genes: NODE_1_1842320_1841475 or NODE_1_2177099_2175297 or NODE_1_478629_479453
   KEGG R07894; MetaNetX MNXR111477

35. rxn07687, EC 4.2.1.17
   3-Hydroxy-OPC4-CoA <-> H2O + trans-2-Enoyl-OPC4-CoA  (cytosol)
   Genes: NODE_1_1844415_1843636
   KEGG R07897; MetaNetX MNXR111480

36. rxn07688, EC 1.1.1.35
   NAD + 3-Hydroxy-OPC4-CoA <-> H+ + NADH + 3-Oxo-OPC4-CoA  (cytosol)
   Genes: NODE_1_1842320_1841475 or NODE_1_2177099_2175297 or NODE_1_478629_479453
   KEGG R07898; MetaNetX MNXR111481

37. 3-hydroxy-5-methylhex-4-enoyl-CoA hydro-lyase, EC 4.2.1.17
   H2O + (2E)-5-Methylhexa-2,4-dienoyl-CoA <-> 3-Hydroxy-5-methylhex-4-enoyl-CoA  (cytosol)
   Genes: NODE_1_1844415_1843636
   KEGG R08093; MetaNetX MNXR111672

38. 3-hydroxy-5-methylhex-4-enoyl-CoA:NAD+ oxidoreductase, EC 1.1.1.35
   NAD + 3-Hydroxy-5-methylhex-4-enoyl-CoA <-> H+ + NADH + 5-Methyl-3-oxo-4-hexenoyl-CoA  (cytosol)
   Genes: NODE_1_1842320_1841475 or NODE_1_478629_479453
   KEGG R08094; MetaNetX MNXR111673

39. 3-hydroxyacyl-CoA dehydratase (3-hydroxyoctadecanoyl-CoA), EC 4.2.1.17
   (S)-3-Hydroxyoctadecanoyl-CoA <-> H2O + (2E)-Octadecenoyl-CoA  (cytosol)
   Genes: NODE_1_1844415_1843636

40. 3-hydroxyacyl-CoA dehydrogenase (3-oxooctadecanoyl-CoA), EC 1.1.1.35
   NAD + (S)-3-Hydroxyoctadecanoyl-CoA -> H+ + NADH + 3-Oxostearoyl-CoA  (cytosol)
   Genes: NODE_1_1842320_1841475 or NODE_1_478629_479453

41. Enoyl-CoA hydratase, EC 4.2.1.17
   H2O + H+ + Methacrylyl-CoA <-> 3-Hydroxyisobutyryl-CoA  (cytosol)
   Genes: NODE_1_1844415_1843636

42. 3-Hydroxy-2-methylpropanoate:NAD+ oxidoreductase, EC 1.1.1.35
   NAD + (2R)-3-hydroxy-2-methylpropanoate <-> H+ + NADH + (2S)-2-methyl-3-oxopropanoate  (cytosol)
   Genes: NODE_1_1842320_1841475 or NODE_1_478629_479453

Genes: NODE_1_1664645_1663482, NODE_1_477156_478349, NODE_1_1842320_1841475, NODE_1_478629_479453, NODE_1_1844415_1843636, NODE_1_1845251_1844496, NODE_1_476354_477106, NODE_1_2177099_2175297

Subsystem: benzoyl-CoA degradation I (aerobic)